Pathway: Thiamine metabolism - Brevundimonas sp. NIBR11
KEGG pathway bren00730
Organism: Brevundimonas sp. NIBR11 (Prokaryotes > Bacteria > Alphaproteobacteria > Brevundimonas)
The steps and any description are KEGG's general ones. This genome's genes are matched to them by orthology.
Only part of this genome's gene assignments is listed here.
Class: Metabolism > Metabolism of cofactors and vitamins

## Thiamine biosynthesis, prokaryotes, AIR (+ DXP/glycine) => TMP/TPP (module M00895, partly present)
(1) Sulfur-carrier protein => Adenylyl-[sulfur-carrier protein]. Reaction R07459.
(2) Adenylyl-[sulfur-carrier protein] => Thiocarboxy-[sulfur-carrier protein]. Reaction R07461.
(3) New starting compound: Glycine => Iminoglycine. Glycine + Oxygen <=> Iminoglycine + Hydrogen peroxide (R07463, EC 1.4.3.19). Catalysed by glycine oxidase: mnmC_2 (KKHFBJBL_00966).
(4) 1-Deoxy-D-xylulose 5-phosphate + Iminoglycine + Thiocarboxy-[sulfur-carrier protein] => 2-[(2R,5Z)-2-Carboxy-4-methylthiazol-5(2H)-ylidene]ethyl phosphate. 1-Deoxy-D-xylulose 5-phosphate + Iminoglycine + Thiocarboxy-[sulfur-carrier protein] <=> 2-[(2R,5Z)-2-Carboxy-4-methylthiazol-5(2H)-ylidene]ethyl phosphate + Sulfur-carrier protein + 2 H2O (R10247, EC 2.8.1.10). Catalysed by thiazole synthase: thiG (KKHFBJBL_01165).
(5) 2-[(2R,5Z)-2-Carboxy-4-methylthiazol-5(2H)-ylidene]ethyl phosphate => 2-(2-Carboxy-4-methylthiazol-5-yl)ethyl phosphate. Reaction R09977.
(6) New starting compound: Aminoimidazole ribotide => 4-Amino-2-methyl-5-(phosphooxymethyl)pyrimidine. Aminoimidazole ribotide + S-Adenosyl-L-methionine <=> 4-Amino-2-methyl-5-(phosphooxymethyl)pyrimidine + 5'-Deoxyadenosine + L-Methionine + Formate + CO (R03472, EC 4.1.99.17). Catalysed by phosphomethylpyrimidine synthase: thiC (KKHFBJBL_02440).
(7) 4-Amino-2-methyl-5-(phosphooxymethyl)pyrimidine => 4-Amino-5-hydroxymethyl-2-methylpyrimidine diphosphate. ATP + 4-Amino-2-methyl-5-(phosphooxymethyl)pyrimidine <=> ADP + 4-Amino-5-hydroxymethyl-2-methylpyrimidine diphosphate (R04509, EC 2.7.4.7). Catalysed by hydroxymethylpyrimidine/phosphomethylpyrimidine kinase: thiD (KKHFBJBL_02390).
(8) 4-Amino-5-hydroxymethyl-2-methylpyrimidine diphosphate + 2-(2-Carboxy-4-methylthiazol-5-yl)ethyl phosphate => Thiamin monophosphate. 4-Amino-5-hydroxymethyl-2-methylpyrimidine diphosphate + 2-(2-Carboxy-4-methylthiazol-5-yl)ethyl phosphate <=> Thiamin monophosphate + Diphosphate + CO2 (R10712, EC 2.5.1.3). Catalysed by thiamine-phosphate pyrophosphorylase: thiE_1 (KKHFBJBL_01124), thiE_2 (KKHFBJBL_02924).
(9) Thiamin monophosphate => Thiamin diphosphate. ATP + Thiamin monophosphate <=> ADP + Thiamin diphosphate (R00617, EC 2.7.4.16). Catalysed by thiamine-monophosphate kinase: thiL (KKHFBJBL_01294).

## Thiamine salvage pathway, HMP/HET => TMP (module M00899, partly present)
(1) 5-(2-Hydroxyethyl)-4-methylthiazole => 4-Methyl-5-(2-phosphooxyethyl)thiazole. Reaction R04448.
(2) New starting compound: 4-Amino-5-hydroxymethyl-2-methylpyrimidine => 4-Amino-2-methyl-5-(phosphooxymethyl)pyrimidine. ATP + 4-Amino-5-hydroxymethyl-2-methylpyrimidine <=> ADP + 4-Amino-2-methyl-5-(phosphooxymethyl)pyrimidine (R03471, EC 2.7.1.49). Catalysed by hydroxymethylpyrimidine/phosphomethylpyrimidine kinase: thiD.
(3) 4-Amino-2-methyl-5-(phosphooxymethyl)pyrimidine => 4-Amino-5-hydroxymethyl-2-methylpyrimidine diphosphate. Reaction R04509 (thiD), as in step 7 of module M00895.
(4) 4-Amino-5-hydroxymethyl-2-methylpyrimidine diphosphate + 4-Methyl-5-(2-phosphooxyethyl)thiazole => Thiamin monophosphate. 4-Amino-5-hydroxymethyl-2-methylpyrimidine diphosphate + 4-Methyl-5-(2-phosphooxyethyl)thiazole <=> Diphosphate + Thiamin monophosphate (R03223, EC 2.5.1.3). Catalysed by thiamine-phosphate pyrophosphorylase: thiE_1, thiE_2.

## Further reactions
* Thiamin diphosphate => Thiamin triphosphate. Thiamin diphosphate + ADP <=> Thiamin triphosphate + AMP (R11319, EC 2.7.4.3). Catalysed by adenylate kinase: adk (KKHFBJBL_01071).
* D-Glyceraldehyde 3-phosphate + Pyruvate => 1-Deoxy-D-xylulose 5-phosphate. Pyruvate + D-Glyceraldehyde 3-phosphate <=> 1-Deoxy-D-xylulose 5-phosphate + CO2 (R05636, EC 2.2.1.7). Catalysed by 1-deoxy-D-xylulose-5-phosphate synthase: dxs_2 (KKHFBJBL_02012).
* [Enzyme]-cysteine + L-Cysteine => [Enzyme]-S-sulfanylcysteine. [Enzyme]-cysteine + L-Cysteine <=> [Enzyme]-S-sulfanylcysteine + L-Alanine (R07460, EC 2.8.1.7). Catalysed by cysteine desulfurase: nifS (KKHFBJBL_01188).
